Path2Models BMID000000141171: Thiamine metabolism
Organism: Treponema pallidum subsp. pertenue (strain CDC2)
6 reactions and 5 genes.
The model assigns no subsystems; reactions are grouped by the KEGG pathway of their KEGG reaction, so a group may be only a fragment of its pathway. Arrows are two-way because the pipeline did not curate directions.

reaction | equation | compartment | EC | gene rule | PMID
ATP:thiamine-diphosphate phosphotransferase | Thiamin triphosphate + ADP <=> ATP + Thiamine diphosphate | intracellular | 2.7.4.15, 2.7.6.2 | TPECDC2_0518 | -
ATP:thiamine diphosphotransferase | H(+) + AMP + Thiamine diphosphate <=> ATP + Thiamine | intracellular | 2.7.6.2 | TPECDC2_0518 | -
Thiamin-triphosphate phosphohydrolase | Thiamin triphosphate + H2O <=> H(+) + Thiamine diphosphate + phosphate | intracellular | 3.6.1.28 | TPECDC2_0518 | -
L-cysteine:[ThiI] sulfurtransferase | L-cysteine zwitterion + [Enzyme]-cysteine <=> L-alanine zwitterion + [Enzyme]-S-sulfanylcysteine | intracellular | 2.8.1.7 | TPECDC2_0614 or TPECDC2_0863 | -
R07461 | [Enzyme]-S-sulfanylcysteine + C15813 <=> C15814 | intracellular | - | TPECDC2_0559 | -
1-Deoxy-D-xylulose-5-phosphate pyruvate-lyase (carboxylating) | H(+) + pyruvate + D-glyceraldehyde 3-phosphate <=> CO(2) + 1-deoxy-D-xylulose 5-phosphate(2-) | intracellular | 2.2.1.7 | TPECDC2_0824 | -